Glycine and Serine Metabolism in Lactiplantibacillus plantarum WCFS1
Subsystem of Lbplantarum_w_media (Doeme/ISB18), a genome-scale metabolic model of Lactiplantibacillus plantarum WCFS1. It holds 6 reactions and 8 genes.
The model file names no subsystems; reactions are grouped by the subsystem or pathway that their identifiers have in BiGG, VMH, KEGG or MetaCyc, so a group may be only a fragment of its pathway.

1. phosphoglycerate dehydrogenase, EC 1.1.1.95
   3-Phospho-D-glycerate + NAD+ => 3-Phosphohydroxypyruvate + H+ + NADH  (cytosol)
   Genes: lp_0203 or lp_0785 or lp_2790

2. phosphoserine transaminase, EC 2.6.1.52
   3-Phosphohydroxypyruvate + L-Glutamate => 2-Oxoglutarate + O-Phospho-L-serine  (cytosol)
   Genes: lp_0204

3. phosphoserine phosphatase L serine, EC 3.1.3.3
   H2O + O-Phospho-L-serine => phosphate + L-Serine  (cytosol)

4. glycine hydroxymethyltransferase, reversible, EC 2.1.2.1
   L-Serine + 5,6,7,8-Tetrahydrofolate <=> Glycine + H2O + 5,10-Methylenetetrahydrofolate  (cytosol)
   Genes: lp_2375

5. L serine deaminase, EC 4.3.1.15, 4.3.1.17, 4.3.1.19
   L-Serine [cytosol] => Ammonium [cytosol] + pyruvate [[]
   Genes: lp_0505 and lp_0506

6. D serine deaminase, EC 4.3.1.18
   D-Serine [cytosol] => Ammonium [cytosol] + pyruvate [[]
   Genes: lp_2776